# DNA replication - Diaphorobacter sp. MNS-0
KEGG pathway dim03030
Organism: Diaphorobacter sp. MNS-0 (Prokaryotes > Bacteria > Betaproteobacteria > Diaphorobacter)
Projected from a reference pathway through KEGG orthologs, so not all of it need apply to this organism.
Only part of this genome's gene assignments is listed here.
Class: Genetic Information Processing > Replication and repair

Genes
* ligA (K2L43_09235): DNA ligase (NAD+) [K01972; EC 6.5.1.2]
* dnaB (K2L43_13725): replicative DNA helicase [K02314; EC 5.6.2.3]
* dnaG (K2L43_13360): DNA primase [K02316; EC 2.7.7.101]
* polA (K2L43_14300): DNA polymerase I [K02335; EC 2.7.7.7]
* dnaE (K2L43_10410): DNA polymerase III subunit alpha [K02337; EC 2.7.7.7]
* dnaN (K2L43_00010): DNA polymerase III subunit beta [K02338; EC 2.7.7.7]
* holA (K2L43_17325): DNA polymerase III subunit delta [K02340; EC 2.7.7.7]
* dnaX (K2L43_08430): DNA polymerase III subunit gamma/tau [K02343; EC 2.7.7.7]
* rnhA (K2L43_10920): ribonuclease HI [K03469; EC 3.1.26.4]
* rnhB (K2L43_07470): ribonuclease HII [K03470; EC 3.1.26.4]
